Folate biosynthesis in Ensifer adhaerens
Subsystem of KBase model GCF_000697965.2, a genome-scale metabolic model of Ensifer adhaerens. It holds 13 reactions and 10 genes.
The model file names no subsystems; reactions are grouped by the subsystem or pathway that their identifiers have in BiGG, VMH, KEGG or MetaCyc, so a group may be only a fragment of its pathway.

reaction | equation | compartment | EC | gene rule | PMID
rxn01257_c0: chorismate:L-glutamine aminotransferase | L-Glutamine + Chorismate <=> L-Glutamate + ADC | cytosol | 2.6.1.85 | FA04_RS12265 or FA04_RS12265 or FA04_RS15190 | -
rxn01603_c0: 7,8-dihydropteroate:L-glutamate ligase (ADP-forming) | ATP + L-Glutamate + Dihydropteroate => ADP + Phosphate + H+ + Dihydrofolate | cytosol | 6.3.2.12, 6.3.2.17 | FA04_RS17905 | -
rxn00689_c0: Tetrahydrofolate:L-glutamate gamma-ligase (ADP-forming) | ATP + L-Glutamate + Tetrahydrofolate => ADP + Phosphate + H+ + THF-L-glutamate | cytosol | 6.3.2.17 | FA04_RS17905 | -
rxn03841_c0: 4-amino-4-deoxychorismate pyruvate-lyase | ADC => Pyruvate + H+ + ABEE | cytosol | 4.1.3.38 | FA04_RS15195 | -
rxn02201_c0: 2-amino-4-hydroxy-6-hydroxymethyl-7,8-dihydropteridine-diphosphate:4-aminobenzoate 2-amino-4-hydroxydihydropteridine-6-methenyltransferase | ABEE + 2-Amino-4-hydroxy-6-hydroxymethyl-7-8-dihydropteridinediphosphate => PPi + H+ + Dihydropteroate | cytosol | 2.5.1.15 | folP | -
rxn02200_c0: 2-amino-4-hydroxy-6-hydroxymethyl-7,8-dihydropteridine:4-aminobenzoate 2-amino-4-hydroxydihydropteridine-6-methenyltransferase | ABEE + 6-hydroxymethyl dihydropterin <=> H2O + Dihydropteroate | cytosol | 2.5.1.15 | folP | -
rxn00302_c0: GTP 8,9-hydrolase | H2O + GTP => Formamidopyrimidine nucleoside triphosphate | cytosol | 3.5.4.16 | folE | -
rxn03419_c0: formamidopyrimidine nucleoside triphosphate amidohydrolase | H2O + Formamidopyrimidine nucleoside triphosphate <=> Formate + H+ + 2,5-Diaminopyrimidine nucleoside triphosphate | cytosol | 3.5.4.16 | folE | -
rxn03421_c0: 2,5-Diaminopyrimidine nucleoside triphosphate mutase | 2,5-Diaminopyrimidine nucleoside triphosphate <=> 2,5-Diamino-6-(5'-triphosphoryl-3',4'-trihydroxy-2'-oxopentyl)- amino-4-oxopyrimidine | cytosol | 3.5.4.16 | folE | -
rxn03174_c0: 2-Amino-4-hydroxy-6-(erythro-1,2,3-trihydroxypropyl) dihydropteridine triphosphate hydrolase | 2,5-Diamino-6-(5'-triphosphoryl-3',4'-trihydroxy-2'-oxopentyl)- amino-4-oxopyrimidine => H2O + 7,8-Dihydroneopterin 3'-triphosphate | cytosol | 3.5.4.16 | folE | -
rxn03167_c0: 2-Amino-4-hydroxy-6-(erythro-1,2,3-trihydroxypropyl) dihydropteridine triphosphate phosphohydrolase (alkaline optimum) | 3 H2O + 7,8-Dihydroneopterin 3'-triphosphate => 3 Phosphate + 3 H+ + Dihydroneopterin | cytosol | 3.1.3.1 | FA04_RS26965 and FA04_RS04975 | -
rxn02504_c0: 2-amino-4-hydroxy-6-(D-erythro-1,2,3-trihydroxypropyl)-7,8-dihydropteridine glycolaldehyde-lyase | Dihydroneopterin <=> Glycolaldehyde + 6-hydroxymethyl dihydropterin | cytosol | 4.1.2.25 | folB | -
rxn02503_c0: ATP:2-amino-4-hydroxy-6-hydroxymethyl-7,8-dihydropteridine 6'-pyrophosphotransferase | ATP + 6-hydroxymethyl dihydropterin <=> AMP + H+ + 2-Amino-4-hydroxy-6-hydroxymethyl-7-8-dihydropteridinediphosphate | cytosol | 2.7.6.3 | folK | -